Wood Ljungadhl Pathway in an organism or community that the file does not name
Subsystem of iHN637_Glucose (FrekMown/chemocobra), a genome-scale metabolic model of an organism or community that the file does not name. It holds 5 reactions and 17 genes.
The model file names no subsystems; reactions are grouped by the subsystem or pathway that their identifiers have in BiGG, VMH, KEGG or MetaCyc, so a group may be only a fragment of its pathway.

1. Carbon monoxide dehydrogenase / acetyl-CoA synthase 2
   Carbon monoxide + Ferredoxin (oxidized form 4:2) + H2O → CO2 + Ferredoxin (reduced form 4:2) + 2 H+  (cytosol)
   Genes: CLJU_RS04480 and CLJU_RS04485 and CLJU_RS04490

2. CODH/Acetyl-CoA synthase (Wood-Ljundahl)
   CO2 + CoA + Ferredoxin (reduced form 4:2) + H+ + Methylcorrinoid iron sulfur protein → Acetyl-CoA + Corrinoid Iron sulfur protein + Ferredoxin (oxidized form 4:2) + H2O  (cytosol)
   Genes: CLJU_RS18465 and CLJU_RS18480 and CLJU_RS18490 and CLJU_RS18500 and CLJU_RS18505 and CLJU_RS18510 and CLJU_RS18545 and CLJU_RS18550

3. Methyltetrahydrofolate:corrinoid/iron-sulfur protein methyltransferase (MeTr)
   5-Methyltetrahydrofolate + Corrinoid Iron sulfur protein ⇌ Methylcorrinoid iron sulfur protein + 5,6,7,8-Tetrahydrofolate  (cytosol)
   Genes: CLJU_RS18495

4. Formate Dehydrogenase(Ferredoxin dependent)
   CO2 + Ferredoxin (reduced form 4:2) + H+ ⇌ Ferredoxin (oxidized form 4:2) + Formate  (cytosol)
   Genes: CLJU_c20040 or CLJU_c06990 or CLJU_RS04405

5. 5,10-methylenetetrahydrofolate reductase (Ferredoxin) Electron bifurcating
   Ferredoxin (oxidized form 4:2) + H+ + 5,10-Methylenetetrahydrofolate + 2 NADH ⇌ 5-Methyltetrahydrofolate + Ferredoxin (reduced form 4:2) + 2 NAD+  (cytosol)
   Genes: CLJU_RS18520 and CLJU_RS18525